Nitrogen metabolism in Salmonella enterica subsp enterica serovar Gallinarum str 9
Subsystem of AGORA2 Salmonella enterica subsp enterica serovar Gallinarum str 9, a genome-scale metabolic model of Salmonella enterica subsp enterica serovar Gallinarum str 9, version 2.01. It holds 3 reactions and 2 genes.

- NADH + 2 Nitric oxide + 2 O2 => H+ + NAD+ + 2 Nitrate in the cytosol. nitric oxide dioxygenase (EC 1.14.12.17), encoded by 909947.3.2774_88.peg.
- NADPH + 2 Nitric oxide + 2 O2 => H+ + NADP+ + 2 Nitrate in the cytosol. nitric oxide dioxygenase (EC 1.14.12.17), encoded by 909947.3.2774_88.peg.
- H2O + 2 H+ + (-)-Ureidoglycolate => CO2 + glyoxylate + 2 Ammonium in the cytosol. Ureidoglycolate hydrolase (EC 3.5.3.19), encoded by SG9_RS09830.

Genes: 909947.3.2774_88.peg, SG9_RS09830